Transport, Inner Membrane in an organism or community that the file does not name (part 2 of 3)
Subsystem of SRR9220536.asm1 (Gibbons-Lab/2021_microbiome_course_data), a genome-scale metabolic model of an organism or community that the file does not name. It holds 401 reactions and 327 genes.
The model file names no subsystems; reactions are grouped by the subsystem or pathway that their identifiers have in BiGG, VMH, KEGG or MetaCyc, so a group may be only a fragment of its pathway.

147. D-glucuronate transport via proton symport, reversible (periplasm) (GLCURt2rpp)
   D-Glucuronate [periplasm] + H+ [periplasm] -> D-Glucuronate [cytosol] + H+ [cytosol]
   Genes: k141_155_82 or k141_172_38 or (k141_137_20 and k141_137_22)

148. D-glucose transport via ABC system (periplasm) (GLCabcpp), EC 3.6.3.17
   ATP [cytosol] + D-Glucose [periplasm] + H2O [cytosol] -> ADP [cytosol] + D-Glucose [cytosol] + H+ [cytosol] + Phosphate [cytosol]
   Genes: (k141_52_103 and k141_52_104) or (k141_70_81 and k141_70_82 and k141_70_83)

149. D-glucose transport in via proton symport (periplasm) (GLCt2pp)
   D-Glucose [periplasm] + H+ [periplasm] -> D-Glucose [cytosol] + H+ [cytosol]
   Genes: k141_137_35

150. L-glutamine transport via ABC system (periplasm) (GLNabcpp), EC 3.6.3.21
   ATP [cytosol] + L-Glutamine [periplasm] + H2O [cytosol] -> ADP [cytosol] + L-Glutamine [cytosol] + H+ [cytosol] + Phosphate [cytosol]
   Genes: (k141_155_248 and k141_65_301) or (k141_208_5 and k141_208_6 and k141_208_7)

151. L-glutamate transport via ABC system (periplasm) (GLUabcpp), EC 3.6.3.21
   ATP [cytosol] + L-Glutamate [periplasm] + H2O [cytosol] -> ADP [cytosol] + L-Glutamate [cytosol] + H+ [cytosol] + Phosphate [cytosol]
   Genes: (k141_155_245 and k141_155_246 and k141_155_247 and k141_155_248) or (k141_176_70 and k141_176_71 and k141_176_72 and k141_176_73)

152. 4-aminobutyrate/glutamate antiport (periplasm) (GLUABUTt7pp)
   4-Aminobutanoate [cytosol] + L-Glutamate [periplasm] <-> 4-Aminobutanoate [periplasm] + L-Glutamate [cytosol]
   Genes: k141_33_2

153. 4-aminobutyrate transport in via proton symport (periplasm) (ABUTt2pp)
   4-Aminobutanoate [periplasm] + H+ [periplasm] -> 4-Aminobutanoate [cytosol] + H+ [cytosol]
   Genes: k141_137_335

154. L-glutamate transport via proton symport, reversible (periplasm) (GLUt2rpp)
   L-Glutamate [periplasm] + H+ [periplasm] -> L-Glutamate [cytosol] + H+ [cytosol]
   Genes: k141_115_72 or k141_137_20

155. Na+/glutamate symport (periplasm) (GLUt4pp)
   L-Glutamate [periplasm] + Sodium [periplasm] -> L-Glutamate [cytosol] + Sodium [cytosol]
   Genes: k141_120_4 or k141_137_20

156. Glyceraldehyde facilitated diffusion (periplasm) (GLYALDtpp)
   D-Glyceraldehyde [periplasm] <-> D-Glyceraldehyde [cytosol]
   Genes: k141_172_94

157. Sn-Glycerol 2-phosphate transport via ABC system (periplasm) (GLYC2Pabcpp)
   ATP [cytosol] + Glycerol 2-phosphate [periplasm] + H2O [cytosol] -> ADP [cytosol] + Glycerol 2-phosphate [cytosol] + H+ [cytosol] + Phosphate [cytosol]
   Genes: k141_52_101 and k141_52_102 and k141_52_103 and k141_52_104

158. Sn-Glycerol 3-phosphate transport via ABC system (periplasm) (GLYC3Pabcpp), EC 3.6.3.20
   ATP [cytosol] + Glycerol 3-phosphate [periplasm] + H2O [cytosol] -> ADP [cytosol] + Glycerol 3-phosphate [cytosol] + H+ [cytosol] + Phosphate [cytosol]
   Genes: k141_52_101 and k141_52_102 and k141_52_103 and k141_52_104

159. Glycerol-3-phosphate : phosphate antiporter (periplasm) (GLYC3Pt6pp)
   Glycerol 3-phosphate [periplasm] + Phosphate [cytosol] -> Glycerol 3-phosphate [cytosol] + Phosphate [periplasm]
   Genes: k141_70_175

160. D-glycerate transport via proton symport, reversible (periplasm) (GLYCAt2rpp)
   (R)-Glycerate [periplasm] + H+ [periplasm] -> (R)-Glycerate [cytosol] + H+ [cytosol]
   Genes: k141_137_209 or k141_155_112

161. Glycolate transport via proton symport, reversible (periplasm) (GLYCLTt2rpp)
   Glycolate [periplasm] + H+ [periplasm] -> Glycolate [cytosol] + H+ [cytosol]
   Genes: k141_130_58 or k141_163_41

162. Glycolate transport via sodium symport (periplasm) (GLYCLTt4pp)
   Glycolate [periplasm] + Sodium [periplasm] -> Glycolate [cytosol] + Sodium [cytosol]
   Genes: k141_115_62

163. Glycerol transport via channel (periplasm) (GLYCtpp)
   Glycerol [cytosol] <-> Glycerol [periplasm]
   Genes: k141_172_94 (can also be spontaneous)

164. Guanine transport in via proton symport (periplasm) (GUAt2pp)
   Guanine [periplasm] + H+ [periplasm] -> Guanine [cytosol] + H+ [cytosol]
   Genes: k141_111_49 or k141_120_3 or k141_137_98 or k141_7_17

165. Guanine transport via diffusion (periplasm) (GUAtpp)
   Guanine [periplasm] <-> Guanine [cytosol]
   Genes: k141_115_59 or k141_120_3 or k141_137_101

166. H2O transport via diffusion (periplasm) (H2Otpp)
   H2O [periplasm] <-> H2O [cytosol]
   Genes: k141_208_80 (can also be spontaneous)

167. Hydrogen transport diffusion (periplasm) (H2tpp)
   Hydrogen [periplasm] <-> Hydrogen [cytosol]
   Genes: (k141_169_192 and k141_178_95) (can also be spontaneous)

168. S 3 Hydroxyacetylthio acid transport diffusion C40   periplasm (HAT40tpp)
   3 Hydroxy 4 acetylthiobutanoic acid [periplasm] <-> 3 Hydroxy 4 acetylthiobutanoic acid [cytosol]

169. 3-hydroxycinnamic acid transport via proton symport, reversible (periplasm) (HCINNMt2rpp)
   3-hydroxycinnamic acid [periplasm] + H+ [periplasm] -> 3-hydroxycinnamic acid [cytosol] + H+ [cytosol]
   Genes: k141_192_134

170. Hexanoate transport via proton symport, reversible (periplasm) (HEXt2rpp)
   H+ [periplasm] + Hexanoate (n-C6:0) [periplasm] -> H+ [cytosol] + Hexanoate (n-C6:0) [cytosol]
   Genes: k141_70_156

171. L-histidine transport via ABC system (periplasm) (HISabcpp), EC 3.6.3.21
   ATP [cytosol] + H2O [cytosol] + L-Histidine [periplasm] -> ADP [cytosol] + H+ [cytosol] + L-Histidine [cytosol] + Phosphate [cytosol]
   Genes: (k141_155_245 and k141_155_246 and k141_155_247 and k141_155_248) or (k141_169_166 and k141_169_167 and k141_169_168 and k141_169_169) or (k141_192_161 and k141_52_100 and k141_52_98 and k141_52_99)

172. L-histidine reversible transport via proton symport (periplasm) (HISt2rpp)
   H+ [periplasm] + L-Histidine [periplasm] -> H+ [cytosol] + L-Histidine [cytosol]
   Genes: k141_105_275 or k141_52_80

173. L-homoserineserine efflux via proton symport (HOMt2pp)
   H+ [periplasm] + L-Homoserine [cytosol] -> H+ [cytosol] + L-Homoserine [periplasm]
   Genes: k141_177_25 or k141_208_9

174. 3-(3-hydroxyphenyl)propionate transport via proton symport, reversible (periplasm) (HPPPNt2rpp)
   3-(3-hydroxy-phenyl)propionate [periplasm] + H+ [periplasm] -> 3-(3-hydroxy-phenyl)propionate [cytosol] + H+ [cytosol]
   Genes: k141_192_134

175. Hypoxanthine transport in via proton symport (periplasm) (HXANt2pp)
   H+ [periplasm] + Hypoxanthine [periplasm] -> H+ [cytosol] + Hypoxanthine [cytosol]
   Genes: k141_111_49 or k141_7_17

176. Hypoxanthine transport (periplasm) (HYXNtpp)
   Hypoxanthine [periplasm] <-> Hypoxanthine [cytosol]
   Genes: k141_115_59 or k141_137_101

177. Isocitrate transport in via proton symport (ICITt_kt)
   H+ [periplasm] + Isocitrate [periplasm] -> H+ [cytosol] + Isocitrate [cytosol]
   Genes: k141_65_373

178. L-idonate transport via proton symport, reversible (periplasm) (IDONt2rpp), EC 3.6.3
   H+ [periplasm] + L-Idonate [periplasm] -> H+ [cytosol] + L-Idonate [cytosol]
   Genes: k141_38_9

179. Indole transport via proton symport, irreversible (periplasm) (INDOLEt2pp)
   H+ [periplasm] + Indole [periplasm] -> H+ [cytosol] + Indole [cytosol]
   Genes: k141_192_31 or (k141_155_241 and k141_155_242) or (k141_155_241 and k141_155_28) or (k141_192_31 and k141_52_5) or (k141_155_241 and k141_155_242 and k141_155_28)

180. Indole transport via proton symport, reversible (periplasm) (INDOLEt2rpp)
   H+ [periplasm] + Indole [periplasm] -> H+ [cytosol] + Indole [cytosol]
   Genes: k141_155_146

181. Na+/myo-inositol symporter (periplasm) (INOSTt4pp)
   Myo-Inositol [periplasm] + Sodium [periplasm] -> Myo-Inositol [cytosol] + Sodium [cytosol]
   Genes: k141_111_16

182. Isethionate transport via ABC system (periplasm) (ISETACabcpp)
   ATP [cytosol] + H2O [cytosol] + Isethionic acid [periplasm] -> ADP [cytosol] + H+ [cytosol] + Isethionic acid [cytosol] + Phosphate [cytosol]
   Genes: k141_178_124 or k141_192_125 or (k141_178_124 and k141_178_127) or (k141_192_124 and k141_192_125) or (k141_178_124 and k141_178_126 and k141_178_127) or (k141_192_124 and k141_192_125 and k141_192_126)

183. L-alanyl-D-glutamate transport in via proton symport (periplasm) (LALADGLUtpp)
   L-alanine-D-glutamate [periplasm] + H+ [periplasm] -> L-alanine-D-glutamate [cytosol] + H+ [cytosol]
   Genes: k141_115_122 or k141_176_108 or k141_52_36 or k141_65_24

184. L-alanyl-L-glutamate transport in via proton symport (periplasm) (LALALGLUtpp)
   L-alanine-L-glutamate [periplasm] + H+ [periplasm] -> L-alanine-L-glutamate [cytosol] + H+ [cytosol]
   Genes: k141_115_122 or k141_176_108 or k141_52_36 or k141_65_24

185. Lipoate transport via proton symport (periplasm) (LIPOt2pp)
   H+ [periplasm] + Lipoate [periplasm] -> H+ [cytosol] + Lipoate [cytosol]

186. L-Lyxose transport via proton symport (periplasm) (LYXt2pp)
   H+ [periplasm] + L-Lyxose [periplasm] -> H+ [cytosol] + L-Lyxose [cytosol]
   Genes: k141_172_36

187. L-lactate reversible transport via proton symport (periplasm) (L_LACt2rpp)
   H+ [periplasm] + L-Lactate [periplasm] -> H+ [cytosol] + L-Lactate [cytosol]
   Genes: k141_130_58 or k141_163_41

188. D-Malate transport via proton symport (2 H) (periplasm) (MALDt2_2pp)
   2 H+ [periplasm] + D-Malate [periplasm] -> 2 H+ [cytosol] + D-Malate [cytosol]
   Genes: k141_53_8

189. Maltohexaose transport via ABC system (periplasm) (MALTHXabcpp)
   ATP [cytosol] + H2O [cytosol] + Maltohexaose [periplasm] -> ADP [cytosol] + H+ [cytosol] + Maltohexaose [cytosol] + Phosphate [cytosol]
   Genes: k141_115_27 and k141_115_28 and k141_115_29 and k141_115_30

190. Maltopentaose transport via ABC system (periplasm) (MALTPTabcpp)
   ATP [cytosol] + H2O [cytosol] + Maltopentaose [periplasm] -> ADP [cytosol] + H+ [cytosol] + Maltopentaose [cytosol] + Phosphate [cytosol]
   Genes: k141_115_27 and k141_115_28 and k141_115_29 and k141_115_30

191. Maltotriose transport via ABC system (periplasm) (MALTTRabcpp), EC 3.6.3
   ATP [cytosol] + H2O [cytosol] + Maltotriose [periplasm] -> ADP [cytosol] + H+ [cytosol] + Maltotriose [cytosol] + Phosphate [cytosol]
   Genes: k141_115_27 and k141_115_28 and k141_115_29 and k141_115_30

192. Maltotetraose transport via ABC system (periplasm) (MALTTTRabcpp), EC 3.6.3
   ATP [cytosol] + H2O [cytosol] + Maltotetraose [periplasm] -> ADP [cytosol] + H+ [cytosol] + Maltotetraose [cytosol] + Phosphate [cytosol]
   Genes: k141_115_27 and k141_115_28 and k141_115_29 and k141_115_30

193. Maltose transport via ABC system (periplasm) (MALTabcpp), EC 3.6.3.19
   ATP [cytosol] + H2O [cytosol] + Maltose [periplasm] -> ADP [cytosol] + H+ [cytosol] + Maltose [cytosol] + Phosphate [cytosol]
   Genes: k141_115_27 and k141_115_28 and k141_115_29 and k141_115_30

194. Malate transport via proton symport (2 H) (periplasm) (MALt2_2pp)
   2 H+ [periplasm] + L-Malate [periplasm] -> 2 H+ [cytosol] + L-Malate [cytosol]
   Genes: k141_53_8

195. Malate transport via proton symport (3 H) (periplasm) (MALt2_3pp)
   3 H+ [periplasm] + L-Malate [periplasm] -> 3 H+ [cytosol] + L-Malate [cytosol]
   Genes: k141_115_114 or k141_115_129

196. Mannose-6-phosphate transport via phosphate antiport (periplasm) (MAN6Pt6_2pp)
   D-Mannose 6-phosphate [periplasm] + 2 Phosphate [cytosol] -> D-Mannose 6-phosphate [cytosol] + 2 Phosphate [periplasm]
   Genes: k141_111_1

197. Methanol reversible transport via diffusion (periplasm) (MEOHtrpp)
   Methanol [periplasm] <-> Methanol [cytosol]
   Genes: none (spontaneous)

198. D-methionine transport via ABC system (periplasm) (METDabcpp)
   ATP [cytosol] + H2O [cytosol] + D-Methionine [periplasm] -> ADP [cytosol] + H+ [cytosol] + D-Methionine [cytosol] + Phosphate [cytosol]
   Genes: (k141_105_361 and k141_105_362) or (k141_105_360 and k141_105_361 and k141_105_362)

199. 1-O-methyl-Beta-D-glucuronate transport via proton symport (periplasm) (METGLCURt2pp)
   H+ [periplasm] + 1-O-methyl-Beta-D-glucuronate [periplasm] -> H+ [cytosol] + 1-O-methyl-Beta-D-glucuronate [cytosol]
   Genes: k141_65_5

200. L-methionine S-oxide transport via ABC system (periplasm) (METSOX1abcpp)
   ATP [cytosol] + H2O [cytosol] + L-Methionine Sulfoxide [periplasm] -> ADP [cytosol] + H+ [cytosol] + L-Methionine Sulfoxide [cytosol] + Phosphate [cytosol]

201. L-methionine R-oxide transport via ABC system (periplasm) (METSOX2abcpp)
   ATP [cytosol] + H2O [cytosol] + L-methionine-R-sulfoxide [periplasm] -> ADP [cytosol] + H+ [cytosol] + L-methionine-R-sulfoxide [cytosol] + Phosphate [cytosol]

202. Magnesium transport in via proton symport (periplasm) (MGt2pp)
   H+ [periplasm] + Magnesium [periplasm] -> H+ [cytosol] + Magnesium [cytosol]
   Genes: k141_177_33

203. S-methylmethionine permease (periplasm) (MMETt2pp)
   H+ [periplasm] + S-Methyl-L-methionine [periplasm] -> H+ [cytosol] + S-Methyl-L-methionine [cytosol]
   Genes: k141_70_89

204. Methanesulfonate transport via ABC system (periplasm) (MSO3abcpp)
   ATP [cytosol] + H2O [cytosol] + Methanesulfonate [periplasm] -> ADP [cytosol] + H+ [cytosol] + Methanesulfonate [cytosol] + Phosphate [cytosol]
   Genes: k141_178_124 or k141_192_125 or (k141_178_124 and k141_178_127) or (k141_192_124 and k141_192_125) or (k141_178_124 and k141_178_126 and k141_178_127) or (k141_192_124 and k141_192_125 and k141_192_126)

205. Passive diffusion (M_XYLtpp)
   M-Xylene [periplasm] <-> M-Xylene [cytosol]

206. Nicotinic acid transport via proton symport  periplasm (NACt1pp)
   H+ [periplasm] + Nicotinate [periplasm] -> H+ [cytosol] + Nicotinate [cytosol]
   Genes: k141_105_108

207. Ammonia transport out via proton antiport (NH4t3pp)
   H+ [periplasm] + Ammonium [cytosol] -> H+ [cytosol] + Ammonium [periplasm]
   Genes: k141_47_52

208. NMN permease (periplasm) (NMNPtpp)
   NMN [periplasm] -> NMN [cytosol]
   Genes: k141_41_55

209. Nitrate transport via ABC system (periplasm) (NO3abcpp), EC 3.6.3.26
   ATP [cytosol] + H2O [cytosol] + Nitrate [periplasm] -> ADP [cytosol] + H+ [cytosol] + Nitrate [cytosol] + Phosphate [cytosol]
   Genes: k141_178_127 or (k141_178_126 and k141_192_125) or (k141_192_124 and k141_192_125)

210. Nitrate transport in via proton symport (periplasm) (NO3t2pp)
   H+ [periplasm] + Nitrate [periplasm] -> H+ [cytosol] + Nitrate [cytosol]
   Genes: k141_33_28

211. Oxaloacetate transport via proton symport 2 H  periplasm (OAAt2_2pp)
   2 H+ [periplasm] + Oxaloacetate [periplasm] -> 2 H+ [cytosol] + Oxaloacetate [cytosol]
   Genes: k141_53_8

212. Orotate transport via proton symport (2 H) (periplasm) (OROTt2_2pp)
   2 H+ [periplasm] + Orotate [periplasm] -> 2 H+ [cytosol] + Orotate [cytosol]
   Genes: k141_53_8

213. Phosphatidate transport via ABC system (n-C12:0, periplasm) (PA120abcpp)
   ATP [cytosol] + H2O [cytosol] + 1,2-didodecanoyl-sn-glycerol 3-phosphate [cytosol] -> ADP [cytosol] + H+ [cytosol] + 1,2-didodecanoyl-sn-glycerol 3-phosphate [periplasm] + Phosphate [cytosol]
   Genes: k141_208_116

214. Phosphatidate transport via ABC system (n-C14:0, periplasm) (PA140abcpp)
   ATP [cytosol] + H2O [cytosol] + 1,2-ditetradecanoyl-sn-glycerol 3-phosphate [cytosol] -> ADP [cytosol] + H+ [cytosol] + 1,2-ditetradecanoyl-sn-glycerol 3-phosphate [periplasm] + Phosphate [cytosol]
   Genes: k141_208_116

215. Phosphatidate transport via ABC system (n-C14:1, periplasm) (PA141abcpp)
   ATP [cytosol] + H2O [cytosol] + 1,2-ditetradec-7-enoyl-sn-glycerol 3-phosphate [cytosol] -> ADP [cytosol] + H+ [cytosol] + 1,2-ditetradec-7-enoyl-sn-glycerol 3-phosphate [periplasm] + Phosphate [cytosol]
   Genes: k141_208_116

216. Phosphatidate transport via ABC system (n-C16:0, periplasm) (PA160abcpp)
   ATP [cytosol] + H2O [cytosol] + 1,2-dihexadecanoyl-sn-glycerol 3-phosphate [cytosol] -> ADP [cytosol] + H+ [cytosol] + 1,2-dihexadecanoyl-sn-glycerol 3-phosphate [periplasm] + Phosphate [cytosol]
   Genes: k141_208_116

217. Phosphatidate transport via ABC system (n-C16:1, periplasm) (PA161abcpp)
   ATP [cytosol] + H2O [cytosol] + 1,2-dihexadec-9-enoyl-sn-glycerol 3-phosphate [cytosol] -> ADP [cytosol] + H+ [cytosol] + 1,2-dihexadec-9-enoyl-sn-glycerol 3-phosphate [periplasm] + Phosphate [cytosol]
   Genes: k141_208_116

218. Phosphatidate transport via ABC system (n-C18:0, periplasm) (PA180abcpp)
   ATP [cytosol] + H2O [cytosol] + 1,2-dioctadecanoyl-sn-glycerol 3-phosphate [cytosol] -> ADP [cytosol] + H+ [cytosol] + 1,2-dioctadecanoyl-sn-glycerol 3-phosphate [periplasm] + Phosphate [cytosol]
   Genes: k141_208_116

219. Phosphatidate transport via ABC system (n-C18:1, periplasm) (PA181abcpp)
   ATP [cytosol] + H2O [cytosol] + 1,2-dioctadec-11-enoyl-sn-glycerol 3-phosphate [cytosol] -> ADP [cytosol] + H+ [cytosol] + 1,2-dioctadec-11-enoyl-sn-glycerol 3-phosphate [periplasm] + Phosphate [cytosol]
   Genes: k141_208_116

220. Phenylacetic acid transport via sodium symport MSF (PACt3)
   Sodium [periplasm] + Phenylacetic acid [periplasm] <-> Sodium [cytosol] + Phenylacetic acid [cytosol]
   Genes: k141_115_62

221. Phosphatidylethanolamine transport via ABC system (n-C12:0, periplasm) (PE120abcpp)
   ATP [cytosol] + H2O [cytosol] + Phosphatidylethanolamine (didodecanoyl, n-C12:0) [cytosol] -> ADP [cytosol] + H+ [cytosol] + Phosphatidylethanolamine (didodecanoyl, n-C12:0) [periplasm] + Phosphate [cytosol]
   Genes: k141_208_116

222. Phosphatidylethanolamine transport via ABC system (n-C14:0, periplasm) (PE140abcpp)
   ATP [cytosol] + H2O [cytosol] + Phosphatidylethanolamine (ditetradecanoyl, n-C14:0) [cytosol] -> ADP [cytosol] + H+ [cytosol] + Phosphatidylethanolamine (ditetradecanoyl, n-C14:0) [periplasm] + Phosphate [cytosol]
   Genes: k141_208_116

223. Phosphatidylethanolamine transport via ABC system (n-C14:1, periplasm) (PE141abcpp)
   ATP [cytosol] + H2O [cytosol] + Phosphatidylethanolamine (ditetradec-7-enoyl, n-C14:1) [cytosol] -> ADP [cytosol] + H+ [cytosol] + Phosphatidylethanolamine (ditetradec-7-enoyl, n-C14:1) [periplasm] + Phosphate [cytosol]
   Genes: k141_208_116

224. Phosphatidylethanolamine transport via ABC system (n-C16:0, periplasm) (PE160abcpp)
   ATP [cytosol] + H2O [cytosol] + Phosphatidylethanolamine (dihexadecanoyl, n-C16:0) [cytosol] -> ADP [cytosol] + H+ [cytosol] + Phosphatidylethanolamine (dihexadecanoyl, n-C16:0) [periplasm] + Phosphate [cytosol]
   Genes: k141_208_116

225. Phosphatidylethanolamine transport via ABC system (n-C16:1, periplasm) (PE161abcpp)
   ATP [cytosol] + H2O [cytosol] + Phosphatidylethanolamine (dihexadec-9enoyl, n-C16:1) [cytosol] -> ADP [cytosol] + H+ [cytosol] + Phosphatidylethanolamine (dihexadec-9enoyl, n-C16:1) [periplasm] + Phosphate [cytosol]
   Genes: k141_208_116

226. Phosphatidylethanolamine transport via ABC system (n-C18:0, periplasm) (PE180abcpp)
   ATP [cytosol] + H2O [cytosol] + Phosphatidylethanolamine (dioctadecanoyl, n-C18:0) [cytosol] -> ADP [cytosol] + H+ [cytosol] + Phosphatidylethanolamine (dioctadecanoyl, n-C18:0) [periplasm] + Phosphate [cytosol]
   Genes: k141_208_116

227. Phosphatidylethanolamine transport via ABC system (n-C18:1, periplasm) (PE181abcpp)
   ATP [cytosol] + H2O [cytosol] + Phosphatidylethanolamine (dioctadec-11-enoyl, n-C18:1) [cytosol] -> ADP [cytosol] + H+ [cytosol] + Phosphatidylethanolamine (dioctadec-11-enoyl, n-C18:1) [periplasm] + Phosphate [cytosol]
   Genes: k141_208_116

228. Phosphoenolpyruvate phosphate antiporter periplasm (PEPt6pp)
   Phosphoenolpyruvate [periplasm] + Phosphate [cytosol] -> Phosphoenolpyruvate [cytosol] + Phosphate [periplasm]
   Genes: k141_70_175

229. N-Acetyl-D-glucosamine transport via PEP:Pyr PTS  (periplasm) (ACGAptspp)
   N-Acetyl-D-glucosamine [periplasm] + Phosphoenolpyruvate [cytosol] -> N-Acetyl-D-glucosamine 6-phosphate [cytosol] + Pyruvate [cytosol]
   Genes: (k141_169_84 and k141_176_86) or (k141_169_82 and k141_169_84 and k141_80_6) or (k141_169_83 and k141_169_84 and k141_176_86) or (k141_169_82 and k141_169_83 and k141_169_84 and k141_80_6)

230. N-acetyl-D-mannosamine transport via PTS  (periplasm) (ACMANAptspp)
   N-Acetyl-D-mannosamine [periplasm] + Phosphoenolpyruvate [cytosol] -> N-Acetyl-D-mannosamine 6-phosphate [cytosol] + Pyruvate [cytosol]
   Genes: (k141_169_84 and k141_65_205 and k141_65_206 and k141_65_207) or (k141_169_83 and k141_169_84 and k141_65_205 and k141_65_206 and k141_65_207)

231. N-acetylmuramate transport via PEP:Pyr PTS (periplasm) (ACMUMptspp)
   N-Acetylmuramate [periplasm] + Phosphoenolpyruvate [cytosol] -> N-acetylmuramate 6-phosphate [cytosol] + Pyruvate [cytosol]
   Genes: (k141_169_82 and k141_169_83 and k141_169_84) or (k141_169_71 and k141_169_82 and k141_169_83 and k141_169_84)

232. Arbutin transport via PEP:Pyr PTS (periplasm) (ARBTptspp)
   Arbutin [periplasm] + Phosphoenolpyruvate [cytosol] -> Arbutin 6-phosphate [cytosol] + Pyruvate [cytosol]
   Genes: (k141_137_284 and k141_169_83 and k141_169_84) or (k141_137_285 and k141_169_83 and k141_169_84)

233. L-ascorbate transport via PEP:Pyr PTS (periplasm) (ASCBptspp)
   L-Ascorbate [periplasm] + Phosphoenolpyruvate [cytosol] -> L-ascorbate-6-phosphate [cytosol] + Pyruvate [cytosol]
   Genes: (k141_115_182 and k141_115_183 and k141_169_83 and k141_169_84) or (k141_115_181 and k141_115_182 and k141_115_183 and k141_169_83 and k141_169_84)

234. Cellobiose transport via PEPPyr PTS (CELBpts)
   Cellobiose [extracellular space] + Phosphoenolpyruvate [cytosol] -> 6-Phospho-beta-D-glucosyl-(1,4)-D-glucose [cytosol] + Pyruvate [cytosol]
   Genes: k141_169_83 or (k141_169_83 and k141_65_126) or (k141_137_285 and k141_169_83 and k141_169_84) or (k141_169_83 and k141_65_125 and k141_65_127) or (k141_169_83 and k141_65_126 and k141_65_127) or (k141_169_83 and k141_65_125 and k141_65_126 and k141_65_127) or (k141_169_83 and k141_169_84 and k141_65_125 and k141_65_126 and k141_65_127)

235. Chitobiose transport via PEP:Pyr PTS (periplasm) (CHTBSptspp)
   N,N'-diacetylchitobiose [periplasm] + Phosphoenolpyruvate [cytosol] -> Diacetylchitobiose-6-phosphate [cytosol] + Pyruvate [cytosol]
   Genes: k141_169_83 or (k141_169_83 and k141_169_84 and k141_65_125 and k141_65_126 and k141_65_127)

236. Fructose transport via PEP:Pyr PTS (f6p generating) (periplasm) (FRUpts2pp)
   D-Fructose [periplasm] + Phosphoenolpyruvate [cytosol] -> D-Fructose 6-phosphate [cytosol] + Pyruvate [cytosol]
   Genes: (k141_169_84 and k141_65_205 and k141_65_206 and k141_65_207) or (k141_169_83 and k141_169_84 and k141_65_205 and k141_65_206 and k141_65_207)

237. D-fructose transport via PEP:Pyr PTS (periplasm) (FRUptspp)
   D-Fructose [periplasm] + Phosphoenolpyruvate [cytosol] -> D-Fructose 1-phosphate [cytosol] + Pyruvate [cytosol]
   Genes: (k141_169_83 and k141_70_100) or (k141_169_84 and k141_70_100 and k141_70_102) or (k141_169_83 and k141_169_84 and k141_70_100 and k141_70_102)

238. Galactitol transport via PEP:Pyr PTS (periplasm) (GALTptspp)
   Galactitol [periplasm] + Phosphoenolpyruvate [cytosol] -> Galactitol 1-phosphate [cytosol] + Pyruvate [cytosol]
   Genes: (k141_169_83 and k141_169_84 and k141_70_24 and k141_70_25) or (k141_169_83 and k141_169_84 and k141_70_23 and k141_70_24 and k141_70_25)

239. D-glucosamine transport via PEP:Pyr PTS (periplasm) (GAMptspp)
   D-Glucosamine [periplasm] + Phosphoenolpyruvate [cytosol] -> D-Glucosamine 6-phosphate [cytosol] + Pyruvate [cytosol]
   Genes: (k141_169_84 and k141_65_205 and k141_65_206 and k141_65_207) or (k141_169_83 and k141_169_84 and k141_65_205 and k141_65_206 and k141_65_207)

240. D-glucose transport via PEP:Pyr PTS (periplasm) (GLCptspp)
   D-Glucose [periplasm] + Phosphoenolpyruvate [cytosol] -> D-Glucose 6-phosphate [cytosol] + Pyruvate [cytosol]
   Genes: (k141_169_82 and k141_169_84) or (k141_169_82 and k141_169_83 and k141_169_84) or (k141_169_82 and k141_169_84 and k141_80_6) or (k141_169_82 and k141_169_83 and k141_169_84 and k141_65_10) or (k141_169_82 and k141_169_83 and k141_169_84 and k141_80_6) or (k141_169_84 and k141_65_205 and k141_65_206 and k141_65_207) or (k141_169_83 and k141_169_84 and k141_65_205 and k141_65_206 and k141_65_207)

241. Maltose transport via PEP:Pyr PTS (periplasm) (MALTptspp)
   Maltose [periplasm] + Phosphoenolpyruvate [cytosol] -> Maltose 6'-phosphate [cytosol] + Pyruvate [cytosol]
   Genes: (k141_169_82 and k141_169_84) or (k141_169_82 and k141_169_83 and k141_169_84) or (k141_169_82 and k141_169_83 and k141_169_84 and k141_65_10)

242. 2-O-alpha-mannosyl-D-glycerate transport via PEP:Pyr PTS (periplasm) (MANGLYCptspp)
   2(alpha-D-Mannosyl)-D-glycerate [periplasm] + Phosphoenolpyruvate [cytosol] -> 2(alpha-D-Mannosyl-6-phosphate)-D-glycerate [cytosol] + Pyruvate [cytosol]
   Genes: k141_169_83 and k141_169_84 and k141_70_100

243. D-mannose transport via PEP:Pyr PTS (periplasm) (MANptspp)
   D-Mannose [periplasm] + Phosphoenolpyruvate [cytosol] -> D-Mannose 6-phosphate [cytosol] + Pyruvate [cytosol]
   Genes: (k141_169_84 and k141_65_205 and k141_65_206 and k141_65_207) or (k141_169_83 and k141_169_84 and k141_65_205 and k141_65_206 and k141_65_207)

244. Mannitol transport via PEP:Pyr PTS (periplasm) (MNLptspp)
   D-Mannitol [periplasm] + Phosphoenolpyruvate [cytosol] -> D-Mannitol 1-phosphate [cytosol] + Pyruvate [cytosol]
   Genes: (k141_130_51 and k141_169_84) or (k141_130_51 and k141_169_83 and k141_169_84) or (k141_137_45 and k141_137_46 and k141_169_83 and k141_169_84) or (k141_137_296 and k141_137_297 and k141_137_298 and k141_169_83 and k141_169_84)

245. D-sorbitol transport via PEP:Pyr PTS (periplasm) (SBTptspp)
   Phosphoenolpyruvate [cytosol] + D-Sorbitol [periplasm] -> Pyruvate [cytosol] + D-Sorbitol 6-phosphate [cytosol]
   Genes: k141_137_296 and k141_137_297 and k141_137_298 and k141_169_83 and k141_169_84

246. Sucrose transport via PEP:Pyr  (periplasm) (SUCptspp)
   Phosphoenolpyruvate [cytosol] + Sucrose [periplasm] -> Pyruvate [cytosol] + Sucrose 6-phosphate [cytosol]
   Genes: k141_38_33 or (k141_169_82 and k141_169_83 and k141_169_84) or (k141_169_71 and k141_169_82 and k141_169_83 and k141_169_84)

247. D Tagatose transport via PEPPyr PTS periplasm (TAGptspp)
   Phosphoenolpyruvate [cytosol] + D-Tagatose [periplasm] -> Pyruvate [cytosol] + D-Tagatose-1-phosphate [cytosol]
   Genes: k141_169_83 and k141_70_100 and k141_70_102

248. Trehalose transport via PEP:Pyr PTS (periplasm) (TREptspp), EC 2.7.1.69
   Phosphoenolpyruvate [cytosol] + Trehalose [periplasm] -> Pyruvate [cytosol] + Alpha,alpha'-Trehalose 6-phosphate [cytosol]
   Genes: k141_111_19 or (k141_169_82 and k141_169_83 and k141_169_84) or (k141_169_82 and k141_169_84 and k141_38_33) or (k141_169_82 and k141_169_83 and k141_169_84 and k141_38_33)

249. Phosphatidylglycerol transport via ABC system (n-C12:0, periplasm) (PG120abcpp)
   ATP [cytosol] + H2O [cytosol] + Phosphatidylglycerol (didodecanoyl, n-C12:0) [cytosol] -> ADP [cytosol] + H+ [cytosol] + Phosphatidylglycerol (didodecanoyl, n-C12:0) [periplasm] + Phosphate [cytosol]
   Genes: k141_208_116

250. Phosphatidylglycerol transport via ABC system (n-C14:0, periplasm) (PG140abcpp)
   ATP [cytosol] + H2O [cytosol] + Phosphatidylglycerol (ditetradecanoyl, n-C14:0) [cytosol] -> ADP [cytosol] + H+ [cytosol] + Phosphatidylglycerol (ditetradecanoyl, n-C14:0) [periplasm] + Phosphate [cytosol]
   Genes: k141_208_116

251. Phosphatidylglycerol transport via ABC system (n-C14:1, periplasm) (PG141abcpp)
   ATP [cytosol] + H2O [cytosol] + Phosphatidylglycerol (ditetradec-7-enoyl, n-C14:1) [cytosol] -> ADP [cytosol] + H+ [cytosol] + Phosphatidylglycerol (ditetradec-7-enoyl, n-C14:1) [periplasm] + Phosphate [cytosol]
   Genes: k141_208_116

252. Phosphatidylglycerol transport via ABC system (n-C16:0, periplasm) (PG160abcpp)
   ATP [cytosol] + H2O [cytosol] + Phosphatidylglycerol (dihexadecanoyl, n-C16:0) [cytosol] -> ADP [cytosol] + H+ [cytosol] + Phosphatidylglycerol (dihexadecanoyl, n-C16:0) [periplasm] + Phosphate [cytosol]
   Genes: k141_208_116

253. Phosphatidylglycerol transport via ABC system (n-C16:1, periplasm) (PG161abcpp)
   ATP [cytosol] + H2O [cytosol] + Phosphatidylglycerol (dihexadec-9-enoyl, n-C16:1) [cytosol] -> ADP [cytosol] + H+ [cytosol] + Phosphatidylglycerol (dihexadec-9-enoyl, n-C16:1) [periplasm] + Phosphate [cytosol]
   Genes: k141_208_116

254. Phosphatidylglycerol transport via ABC system (n-C18:0, periplasm) (PG180abcpp)
   ATP [cytosol] + H2O [cytosol] + Phosphatidylglycerol (dioctadecanoyl, n-C18:0) [cytosol] -> ADP [cytosol] + H+ [cytosol] + Phosphatidylglycerol (dioctadecanoyl, n-C18:0) [periplasm] + Phosphate [cytosol]
   Genes: k141_208_116

255. Phosphatidylglycerol transport via ABC system (n-C18:1, periplasm) (PG181abcpp)
   ATP [cytosol] + H2O [cytosol] + Phosphatidylglycerol (dioctadec-11-enoyl, n-C18:1) [cytosol] -> ADP [cytosol] + H+ [cytosol] + Phosphatidylglycerol (dioctadec-11-enoyl, n-C18:1) [periplasm] + Phosphate [cytosol]
   Genes: k141_208_116

256. Phosphatidylglycerophosphate transport via ABC system (n-C12:0, periplasm) (PGP120abcpp)
   ATP [cytosol] + H2O [cytosol] + Phosphatidylglycerophosphate (didodecanoyl, n-C12:0) [cytosol] -> ADP [cytosol] + H+ [cytosol] + Phosphatidylglycerophosphate (didodecanoyl, n-C12:0) [periplasm] + Phosphate [cytosol]
   Genes: k141_208_116

257. Phosphatidylglycerophosphate transport via ABC system (n-C14:0, periplasm) (PGP140abcpp)
   ATP [cytosol] + H2O [cytosol] + Phosphatidylglycerophosphate (ditetradecanoyl, n-C14:0) [cytosol] -> ADP [cytosol] + H+ [cytosol] + Phosphatidylglycerophosphate (ditetradecanoyl, n-C14:0) [periplasm] + Phosphate [cytosol]
   Genes: k141_208_116

258. Phosphatidylglycerophosphate transport via ABC system (n-C14:1, periplasm) (PGP141abcpp)
   ATP [cytosol] + H2O [cytosol] + Phosphatidylglycerophosphate (ditetradec-7-enoyl, n-C14:1) [cytosol] -> ADP [cytosol] + H+ [cytosol] + Phosphatidylglycerophosphate (ditetradec-7-enoyl, n-C14:1) [periplasm] + Phosphate [cytosol]
   Genes: k141_208_116

259. Phosphatidylglycerophosphate transport via ABC system (n-C16:0, periplasm) (PGP160abcpp)
   ATP [cytosol] + H2O [cytosol] + Phosphatidylglycerophosphate (dihexadecanoyl, n-C16:0) [cytosol] -> ADP [cytosol] + H+ [cytosol] + Phosphatidylglycerophosphate (dihexadecanoyl, n-C16:0) [periplasm] + Phosphate [cytosol]
   Genes: k141_208_116

260. Phosphatidylglycerophosphate transport via ABC system (n-C16:1, periplasm) (PGP161abcpp)
   ATP [cytosol] + H2O [cytosol] + Phosphatidylglycerophosphate (dihexadec-9-enoyl, n-C16:1) [cytosol] -> ADP [cytosol] + H+ [cytosol] + Phosphatidylglycerophosphate (dihexadec-9-enoyl, n-C16:1) [periplasm] + Phosphate [cytosol]
   Genes: k141_208_116

261. Phosphatidylglycerophosphate transport via ABC system (n-C18:0, periplasm) (PGP180abcpp)
   ATP [cytosol] + H2O [cytosol] + Phosphatidylglycerophosphate (dioctadecanoyl, n-C18:0) [cytosol] -> ADP [cytosol] + H+ [cytosol] + Phosphatidylglycerophosphate (dioctadecanoyl, n-C18:0) [periplasm] + Phosphate [cytosol]
   Genes: k141_208_116

262. Phosphatidylglycerophosphate transport via ABC system (n-C18:1, periplasm) (PGP181abcpp)
   ATP [cytosol] + H2O [cytosol] + Phosphatidylglycerophosphate (dioctadec-11-enoyl, n-C18:1) [cytosol] -> ADP [cytosol] + H+ [cytosol] + Phosphatidylglycerophosphate (dioctadec-11-enoyl, n-C18:1) [periplasm] + Phosphate [cytosol]
   Genes: k141_208_116

263. Phosphate transport in via three Na+ symporter (periplasm) (PIt7ipp)
   3 Sodium [periplasm] + Phosphate [periplasm] -> 3 Sodium [cytosol] + Phosphate [cytosol]
   Genes: k141_115_9